One subsystem of 47678.0 (lanl/friendlyNets), a genome-scale metabolic model of Bacteroides caccae: 3 reactions.
The model file names no subsystems; reactions are grouped by the subsystem or pathway that their identifiers have in BiGG, VMH, KEGG or MetaCyc, so a group may be only a fragment of its pathway.

- H2O + GTP → PPi + Formate + 2 H+ + (4R)-4-[(S)-(2-amino-4-oxo-3,4,7,8-tetrahydropteridin-6-yl)(hydroxy)methyl]-1,3,2-dioxaphospholan-2-olate 2-oxide in the cytosol. GTP cyclohydrolase IV (EC 3.5.4.39), no gene assigned.
- (4R)-4-[(S)-(2-amino-4-oxo-3,4,7,8-tetrahydropteridin-6-yl)(hydroxy)methyl]-1,3,2-dioxaphospholan-2-olate 2-oxide + H2O → (1S,2R)-1-(2-amino-4-oxo-3,4,7,8-tetrahydropteridin-6-yl)-1,3-dihydroxypropan-2-yl phosphate + H+ in the cytosol. 7,8-dihydroneopterin 2',3'-cyclic phosphate 2'-phosphodiesterase, no gene assigned.
- H2O + (1S,2R)-1-(2-amino-4-oxo-3,4,7,8-tetrahydropteridin-6-yl)-1,3-dihydroxypropan-2-yl phosphate → Phosphate + Dihydroneopterin in the cytosol. RXN-12358 (EC 3.6.1.-), no gene assigned.

Subsystem: 6-hydroxymethyl-dihydropterin diphosphate biosynthesis II (Methanocaldococcus)